Pyrimidine metabolism in Limosilactobacillus reuteri
Subsystem of Lreu_draft_3_add_metacyc (Lactobacillus_reuteri_MM41A_GEM), a genome-scale metabolic model of Limosilactobacillus reuteri. It holds 4 reactions and 3 genes.
The model file names no subsystems; reactions are grouped by the subsystem or pathway that their identifiers have in BiGG, VMH, KEGG or MetaCyc, so a group may be only a fragment of its pathway.

1. DCMP deaminase (DCMPDA), EC 3.5.4.12
   DCMP + H2O + H+ -> DUMP + Ammonium  (cytosol)
   Genes: MBLCLPDI_00726

2. Pyrimidine-nucleoside phosphorylase (cytosine) (PYNP1), EC 2.4.2.2
   Cytosine + Alpha-D-Ribose 1-phosphate <-> Cytidine + Phosphate  (cytosol)
   Genes: MBLCLPDI_00119

3. ITP:cytidine 5'-phosphotransferase (ITCY), EC 2.7.1.48
   Cytidine + ITP -> CMP + H+ + IDP  (cytosol)
   Genes: MBLCLPDI_01350

4. Uridine kinase (ITP:Uridine) (URIK3), EC 2.7.1.48
   ITP + Uridine -> H+ + IDP + UMP  (cytosol)
   Genes: MBLCLPDI_01350

Genes: MBLCLPDI_00726, MBLCLPDI_01350, MBLCLPDI_00119